One subsystem of 55507.0 (lanl/friendlyNets), a genome-scale metabolic model of Schwartzia succinivorans: 4 reactions and 3 genes.
The model file names no subsystems; reactions are grouped by the subsystem or pathway that their identifiers have in BiGG, VMH, KEGG or MetaCyc, so a group may be only a fragment of its pathway.

- Pimeloyl-CoA + L-Alanine + H+ → CoA + CO2 + 8-Amino-7-oxononanoate in the cytosol. 6-Carboxyhexanoyl-CoA:L-alanine C-carboxyhexanoyltransferase (decarboxylating) (EC 2.3.1.47), encoded by MBE6095061.1.
- 8-Amino-7-oxononanoate + S-Adenosyl-L-methionine ⇌ 7-8-Diaminononanoate + S-Adenosyl-4-methylthio-2-oxobutanoate in the cytosol. S-Adenosyl-L-methionine:8-amino-7-oxononanoate aminotransferase (EC 2.6.1.62), encoded by MBE6095867.1.
- ATP + CO2 + 7-8-Diaminononanoate → Dethiobiotin + ADP + Phosphate + 3 H+ in the cytosol. 7,8-Diaminononanoate:carbon-dioxide cyclo-ligase (EC 6.3.3.3), encoded by MBE6095866.1.
- 7-Hydroxy-7-oxoheptanoyl-[acyl-carrier protein] + L-Alanine + H+ → CO2 + 8-Amino-7-oxononanoate + ACP in the cytosol. RXN-11484 (EC 2.3.1.47), encoded by MBE6095061.1.

Genes: MBE6095867.1, MBE6095866.1, MBE6095061.1

Subsystem: Biotin metabolism